One subsystem of filtered-Reactions.tbl (DriesClose/Validation-PaRMMoSaHN), a genome-scale metabolic model of an organism or community that the file does not name: 31 reactions and 5 genes.

1. (3R)-3-Hydroxybutanoyl-[acyl-carrier-protein] hydro-lyase, EC 4.2.1.59, 4.2.1.58, 4.2.1.60, 4.2.1.61
   (R)-3-Hydroxybutanoyl-[acyl-carrier protein] -> H2O + But-2-enoyl-[acyl-carrier protein]  (cytosol)
   Genes: EABAIN_02765 or EABAIN_04210

2. 3-hydroxyacyl-[acyl-carrier-protein] dehydratase (n-C4:0), EC 4.2.1.59, 4.2.1.58, 4.2.1.60, 4.2.1.61
   (R)-3-Hydroxyacyl-[acyl-carrier protein] <-> H2O + But-2-enoyl-[acyl-carrier protein]  (cytosol)
   Genes: EABAIN_02765 or EABAIN_04210

3. (3R)-3-Hydroxybutanoyl-[acyl-carrier-protein] hydro-lyase, EC 4.2.1.59, 4.2.1.58, 4.2.1.60, 4.2.1.61
   D-3-Hydroxyhexanoyl-[acp] <-> H2O + (2E)-Hexenoyl-[acp]  (cytosol)
   Genes: EABAIN_02765 or EABAIN_03965 or EABAIN_04210

4. (3R)-3-Hydroxypalmitoyl-[acyl-carrier-protein] hydro-lyase, EC 4.2.1.59, 4.2.1.58, 4.2.1.60, 4.2.1.61
   R-3-hydroxypalmitoyl-acyl-carrierprotein- <-> H2O + (2E)-Hexadecenoyl-[acp]  (cytosol)
   Genes: EABAIN_02765 or EABAIN_03965 or EABAIN_04210

5. (3R)-3-Hydroxybutanoyl-[acyl-carrier-protein] hydro-lyase, EC 4.2.1.59, 4.2.1.58, 4.2.1.60, 4.2.1.61
   (R)-3-Hydroxydecanoyl-[acyl-carrier protein] <-> H2O + (2E)-Decenoyl-[acp]  (cytosol)
   Genes: EABAIN_02765 or EABAIN_03965 or EABAIN_04210

6. (3R)-3-Hydroxybutanoyl-[acyl-carrier-protein] hydro-lyase, EC 4.2.1.59, 4.2.1.58, 4.2.1.60, 4.2.1.61
   (R)-3-Hydroxyoctanoyl-[acyl-carrier protein] -> H2O + (2E)-Octenoyl-[acp]  (cytosol)
   Genes: EABAIN_02765 or EABAIN_03965 or EABAIN_04210

7. (3R)-3-Hydroxypalmitoyl-[acyl-carrier-protein] hydro-lyase, EC 4.2.1.59, 4.2.1.58, 4.2.1.60, 4.2.1.61
   HMA <-> H2O + (2E)-Tetradecenoyl-[acp]  (cytosol)
   Genes: EABAIN_02765 or EABAIN_03965 or EABAIN_04210

8. Octanoyl-[acyl-carrier protein]:malonyl-[acyl-carrier-protein] C-acyltransferase (decarboxylating), EC 2.3.1.180
   H+ + Octanoyl-ACP + Malonyl-acyl-carrierprotein- -> CO2 + 3-oxodecanoyl-acp + ACP  (cytosol)
   Genes: EABAIN_03965 or EABAIN_04180 or EABAIN_04200

9. Tetradecanoyl-[acyl-carrier protein]:malonyl-[acyl-carrier-protein] C-acyltransferase (decarboxylating), EC 2.3.1.180
   H+ + Myristoyl-ACP + Malonyl-acyl-carrierprotein- -> CO2 + 3-oxohexadecanoyl-acp + ACP  (cytosol)
   Genes: EABAIN_03965 or EABAIN_04180 or EABAIN_04200

10. dodecanoyl-[acyl-carrier-protein]:malonyl-[acyl-carrier-protein] C-acyltransferase (decarboxylating), EC 2.3.1.180
   H+ + Dodecanoyl-ACP + Malonyl-acyl-carrierprotein- -> CO2 + 3-oxotetradecanoyl-acp + ACP  (cytosol)
   Genes: EABAIN_03965 or EABAIN_04180 or EABAIN_04200

11. butyryl-[acyl-carrier protein]:malonyl-[acyl-carrier-protein] C-acyltransferase (decarboxylating), EC 2.3.1.180
   H+ + Butyryl-ACP + Malonyl-acyl-carrierprotein- -> CO2 + 3-Oxohexanoyl-[acp] + ACP  (cytosol)
   Genes: EABAIN_03965 or EABAIN_04180 or EABAIN_04200

12. Decanoyl-[acyl-carrier protein]:malonyl-[acyl-carrier-protein] C-acyltransferase (decarboxylating), EC 2.3.1.180
   H+ + Decanoyl-ACP + Malonyl-acyl-carrierprotein- -> CO2 + 3-oxododecanoyl-acp + ACP  (cytosol)
   Genes: EABAIN_03965 or EABAIN_04180 or EABAIN_04200

13. hexanoyl-[acyl-carrier protein]:malonyl-[acyl-carrier-protein] C-acyltransferase (decarboxylating), EC 2.3.1.180
   H+ + Hexanoyl-ACP + Malonyl-acyl-carrierprotein- -> CO2 + 3-oxooctanoyl-acp + ACP  (cytosol)
   Genes: EABAIN_03965 or EABAIN_04180 or EABAIN_04200

14. (3R)-3-Hydroxypalmitoyl-[acyl-carrier protein] hydro-lyase, EC 4.2.1.59, 4.2.1.58, 4.2.1.60, 4.2.1.61
   R-3-hydroxypalmitoyl-acyl-carrierprotein- <-> H2O + 2-Hexadecenoyl-[acyl-carrier protein]  (cytosol)
   Genes: EABAIN_02765 or EABAIN_04210

15. 3-hydroxyacyl-[acyl-carrier-protein] dehydratase (n-C12:1), EC 4.2.1.59, 4.2.1.58, 4.2.1.60, 4.2.1.61
   (R)-3-hydroxy-cis-dodec-5-enoyl-[acyl-carrier protein] -> H2O + trans-3-cis-5-dodecenoyl-[acyl-carrier protein]  (cytosol)
   Genes: EABAIN_02765 or EABAIN_04210

16. 3-hydroxyacyl-[acyl-carrier-protein] dehydratase (n-C14:1), EC 4.2.1.59, 4.2.1.58, 4.2.1.60, 4.2.1.61
   (R)-3-hydroxy-cis-myristol-7-eoyl-[acyl-carrier protein] -> H2O + trans-3-cis-7-myristoleoyl-[acyl-carrier protein]  (cytosol)
   Genes: EABAIN_02765 or EABAIN_04210

17. 3-hydroxyacyl-[acyl-carrier-protein] dehydratase (n-C16:1), EC 4.2.1.59, 4.2.1.58, 4.2.1.60, 4.2.1.61
   (R)-3-hydroxy-cis-palm-9-eoyl-[acyl-carrier protein] -> H2O + trans-3-cis-9-palmitoleoyl-[acyl-carrier protein]  (cytosol)
   Genes: EABAIN_02765 or EABAIN_04210

18. 3-hydroxyacyl-[acyl-carrier-protein] dehydratase (n-C18:0), EC 4.2.1.59, 4.2.1.58, 4.2.1.60, 4.2.1.61
   R-3-Hydroxyoctadecanoyl-acyl-carrierprotein- -> H2O + trans-octadec-2-enoyl-[acyl-carrier protein]  (cytosol)
   Genes: EABAIN_02765 or EABAIN_04210

19. 3-hydroxyacyl-[acyl-carrier-protein] dehydratase (n-C18:1), EC 4.2.1.59, 4.2.1.58, 4.2.1.60, 4.2.1.61
   (R)-3-hydroxy-cis-vacc-11-enoyl-[acyl-carrier protein] -> H2O + trans-3-cis-11-vacceoyl-[acyl-carrier protein]  (cytosol)
   Genes: EABAIN_02765 or EABAIN_04210

20. 3-oxoacyl-[acyl-carrier-protein] synthase (n-C12:1), EC 2.3.1.179, 2.3.1.41
   H+ + Malonyl-acyl-carrierprotein- + cis-dec-3-enoyl-[acyl-carrier protein] -> CO2 + ACP + 3-oxo-cis-dodec-5-enoyl-[acyl-carrier protein]  (cytosol)
   Genes: EABAIN_04200

21. 3-oxoacyl-[acyl-carrier-protein] synthase (n-C14:1), EC 2.3.1.179, 2.3.1.41
   H+ + Malonyl-acyl-carrierprotein- + cis-dodec-5-enoyl-[acyl-carrier protein] -> CO2 + ACP + 3-oxo-cis-myristol-7-eoyl-[acyl-carrier protein]  (cytosol)
   Genes: EABAIN_04200

22. 3-oxoacyl-[acyl-carrier-protein] synthase (n-C16:1), EC 2.3.1.179, 2.3.1.41
   H+ + Malonyl-acyl-carrierprotein- + Tetradecenoyl-ACP -> CO2 + ACP + 3-oxo-cis-palm-9-eoyl-[acyl-carrier protein]  (cytosol)
   Genes: EABAIN_04200

23. 3-oxoacyl-[acyl-carrier-protein] synthase (n-C18:0), EC 2.3.1.179, 2.3.1.41
   H+ + Malonyl-acyl-carrierprotein- + Palmitoyl-ACP -> CO2 + ACP + 3-Oxooctadecanoyl-[acyl-carrier protein]  (cytosol)
   Genes: EABAIN_04200

24. 3-oxoacyl-[acyl-carrier-protein] synthase (n-C18:1), EC 2.3.1.179, 2.3.1.41
   H+ + Malonyl-acyl-carrierprotein- + Hexadecenoyl-ACP -> CO2 + ACP + 3-oxo-cis-vacc-11-enoyl-[acyl-carrier protein]  (cytosol)
   Genes: EABAIN_04200

25. b-ketoacyl synthetase (Iso-C14:0), EC 2.3.1.179, 2.3.1.41
   12 H+ + 8 NADPH + 4 Malonyl-acyl-carrierprotein- + Iso-C6:0 ACP -> 4 H2O + 4 CO2 + 8 NADP + 4 ACP + Iso-C14:0 ACP  (cytosol)
   Genes: EABAIN_04200

26. b-ketoacyl synthetase (Iso-C15:0), EC 2.3.1.179, 2.3.1.41
   12 H+ + 8 NADPH + 4 Malonyl-acyl-carrierprotein- + Iso-C7:0 ACP -> 4 H2O + 4 CO2 + 8 NADP + 4 ACP + iso-C15:0 ACP  (cytosol)
   Genes: EABAIN_04200

27. b-ketoacyl synthetase (C15:0), EC 2.3.1.179, 2.3.1.41
   15 H+ + 10 NADPH + 5 Malonyl-acyl-carrierprotein- + Fatty Acid (n-C5:0 ACP) -> 5 H2O + 5 CO2 + 10 NADP + 5 ACP + pentadecanoyl-ACP (n-C15:0ACP)  (cytosol)
   Genes: EABAIN_04200

28. b-ketoacyl synthetase (Iso-C16:0), EC 2.3.1.179, 2.3.1.41
   15 H+ + 10 NADPH + 5 Malonyl-acyl-carrierprotein- + Iso-C6:0 ACP -> 5 H2O + 5 CO2 + 10 NADP + 5 ACP + Iso-C16:0 ACP  (cytosol)
   Genes: EABAIN_04200

29. b-ketoacyl synthetase (C17:0), EC 2.3.1.179, 2.3.1.41
   18 H+ + 12 NADPH + 6 Malonyl-acyl-carrierprotein- + Fatty Acid (n-C5:0 ACP) -> 6 H2O + 6 CO2 + 12 NADP + 6 ACP + heptadecanoyl-ACP (n-C17:0ACP)  (cytosol)
   Genes: EABAIN_04200

30. MALONYL-ACPDECARBOX-RXN, EC 2.3.1.179, 2.3.1.41
   H+ + Malonyl-acyl-carrierprotein- -> CO2 + Acetyl-ACP  (cytosol)
   Genes: EABAIN_04200

31. Acyl-[acyl-carrier-protein]:malonyl-[acyl-carrier-protein] C-acyltransferase (decarboxylating), EC 2.3.1.180
   H+ + Malonyl-acyl-carrierprotein- + Acetyl-ACP -> CO2 + Acetoacetyl-ACP + ACP  (cytosol)
   Genes: EABAIN_03965 or EABAIN_04180 or EABAIN_04200

Subsystem: stearate biosynthesis IV